AGORA2 Eisenbergiella nov ERR2221178, a genome-scale metabolic model of Eisenbergiella nov ERR2221178: subsystems with one or two reactions

Aminobenzoate degradation
1. 4-Nitrophenyl phosphate phosphohydrolase (4NTPPH2), EC 3.1.3.1, 3.1.3.2, 3.1.3.41
   4-nitrophenyl phosphate(2-) + H2O => H+ + phosphate + 4-Hydroxynitrobenzene, p-Nitrophenol  (cytosol)
   Genes: ERR2221178.contigs.RAST.CDS.6092

Glutathione metabolism
1. Alanyl Aminopeptidase (Cys-Gly) (AMPTASECG), EC 3.4.11.1, 3.4.11.2, 3.4.11.23, 3.4.13.-, 3.4.13.18
   L-cysteinylglycine + H2O => L-cysteine + Glycine  (cytosol)
   Genes: (ERR2221178.contigs.RAST.CDS.755 or ERR2221178.contigs.RAST.CDS.4051) or (ERR2221178.contigs.RAST.CDS.4726 or ERR2221178.contigs.RAST.CDS.435) or (ERR2221178.contigs.RAST.CDS.3004 or ERR2221178.contigs.RAST.CDS.6108) or ERR2221178.contigs.RAST.CDS.1848
2. Gamma-glutamyltransferase (GGTA), EC 2.3.2.2
   L-cysteinylglycine + L-glutamate => Reduced glutathione + H2O  (cytosol)

Biotin metabolism
1. biotin-carboxyl-carrier-protein:carbon-dioxide ligase (ADP-forming) (BTNCLi)
   Holocarboxylase (biotin covalent bound to Lys residue of apoC) + ATP + Bicarbonate => ADP + Carboxybiotin-carboxyl-carrier protein + H+ + phosphate  (cytosol)
   Genes: unknown genes and ERR2221178.contigs.RAST.CDS.4127

Nucleotide sugar metabolism
1. Glucose-1-Phosphate Thymidylyltransferase (G1PTT), EC 2.7.7.24
   dTTP + D-Glucose 1-phosphate + H+ => dTDP-glucose(2-) + Diphosphate  (cytosol)
   Genes: ERR2221178.contigs.RAST.CDS.6653
2. DTDPglucose 4, 6-Dehydratase (TDPGDH), EC 4.2.1.46
   dTDP-glucose(2-) => dTDP-4-dehydro-6-deoxy-alpha-D-glucose(2-) + H2O  (cytosol)
   Genes: ERR2221178.contigs.RAST.CDS.4699 or ERR2221178.contigs.RAST.CDS.6652

tRNA Charging
1. glutamyl-tRNA reductase (GLUTRR), EC 1.2.1.70
   L-Glutamyl-tRNA(Glu) + H+ + NADPH => L-Glutamate 1-semialdehyde + NADP+ + tRNA (Glu)  (cytosol)
   Genes: ERR2221178.contigs.RAST.CDS.4204
2. Glutamyl-tRNA synthetase (GLUTRS), EC 6.1.1.17
   ATP + L-glutamate + tRNA (Glu) => AMP + L-Glutamyl-tRNA(Glu) + Diphosphate  (cytosol)
   Genes: ERR2221178.contigs.RAST.CDS.5813

Tetrahydrobiopterin metabolism
1. GTP Cyclohydrolase I (GTPCI), EC 3.5.4.16
   GTP + H2O => 7,8-dihydroneopterin 3-triphosphate(4-) + Formate + H+  (cytosol)
   Genes: ERR2221178.contigs.RAST.CDS.3773

Biosynthesis of siderophore group nonribosomal peptides
1. isochorismatase (ICHORT), EC 3.3.2.1
   H2O + Isochorismate => 2,3-Dihydro-2,3-dihydroxybenzoate + Pyruvate  (cytosol)
   Genes: ERR2221178.contigs.RAST.CDS.804
2. Isochorismate pyruvate-lyase (salicylate-forming) (SALCS2), EC 4.1.99.-
   Isochorismate => Pyruvate + Salicylic acid, o-Hydroxybenzoic acid  (cytosol)
   Genes: ERR2221178.contigs.RAST.CDS.419

Squalene and cholesterol synthesis
1. Isopentenyl-Diphosphate D-Isomerase (IPDDI), EC 5.3.3.2
   Isopentenyl diphosphate <=> Dimethylallyl diphosphate  (cytosol)
   Genes: ERR2221178.contigs.RAST.CDS.6536

Naphthalene degradation
1. Spore photoproduct lyase (EC 4.1.99.-) (NP2MSUCCS)
   2-Methylnaphthalene + Fumarate => Naphthyl-2-methyl-succinic acid  (cytosol)
   Genes: ERR2221178.contigs.RAST.CDS.419

Lipoate metabolism
1. RE1944 (RE1944C), EC 2.3.1.65
   ATP + Lipoate <=> lipoyl-AMP(1-) + Diphosphate  (cytosol)
   Genes: ERR2221178.contigs.RAST.CDS.2688

Others
1. Peptide-methionine thioredoxin-disulfide S-oxidoreductase (TRDOXOX)
   H2O + Peptide-L-methionine + Oxidized thioredoxin <=> Peptide-L-methionine (R)-S-oxide + Reduced thioredoxin  (cytosol)
   Genes: ERR2221178.contigs.RAST.CDS.3261

Sulfur metabolism
1. Thioredoxin reductase (EC 1.8.1.9) (TRDRr)
   H+ + NADPH + Oxidized thioredoxin <=> NADP+ + Reduced thioredoxin  (cytosol)
   Genes: ERR2221178.contigs.RAST.CDS.3964 or ERR2221178.contigs.RAST.CDS.3006 or ERR2221178.contigs.RAST.CDS.1210